PWY-8440 in an organism or community that the file does not name
Subsystem of Rectum.out.p_ctg.gfa.seq.fa.len.linear.fa.bin.1271 (ParkinsonLab/ChickenGIT_modeling), a genome-scale metabolic model of an organism or community that the file does not name. It holds 7 reactions and 3 genes.

reaction | equation | compartment | EC | gene rule | PMID
1,2-Ethanediol:NAD+ oxidoreductase | NAD + 1,2-Ethanediol ⇌ H+ + NADH + Glycolaldehyde | cytosol | 1.1.1.77 | sequence_1_1244311_1241732 | -
Deoxyguanosine:orthophosphate ribosyltransferase | Phosphate + Deoxyguanosine ⇌ deoxyribose-1-phosphate + Guanine | cytosol | 2.4.2.2, 2.4.2.4 | sequence_2_131871_130672 or sequence_2_133191_131992 | -
deoxyuridine:orthophosphate 2-deoxy-D-ribosyltransferase | Phosphate + Deoxyuridine ⇌ Uracil + deoxyribose-1-phosphate | cytosol | 2.4.2.2, 2.4.2.4 | sequence_2_131871_130672 or sequence_2_133191_131992 | -
Deoxyinosine:orthophosphate ribosyltransferase | Phosphate + Deoxyinosine ⇌ deoxyribose-1-phosphate + HYXN | cytosol | 2.4.2.2, 2.4.2.4 | sequence_2_131871_130672 or sequence_2_133191_131992 | -
Propane-1,2-diol:NAD+ oxidoreductase | NAD + 1,2-Propanediol ⇌ H+ + NADH + L-Lactaldehyde | cytosol | 1.1.1.77 | sequence_1_1244311_1241732 | -
(S)-Propane-1,2-diol:NAD+ oxidoreductase | NAD + (2S)-propane-1,2-diol ⇌ H+ + NADH + L-Lactaldehyde | cytosol | 1.1.1.77 | sequence_1_1244311_1241732 | -
(R)-Propane-1,2-diol:NAD+ oxidoreductase | NAD + (R)-1,2-Propanediol ⇌ H+ + NADH + D-Lactaldehyde | cytosol | 1.1.1.77 | sequence_1_1244311_1241732 | -

Genes: sequence_1_1244311_1241732, sequence_2_131871_130672, sequence_2_133191_131992